One subsystem of AGORA2 Bacillus cereus HuA2 9, a genome-scale metabolic model of Bacillus cereus HuA2 9, version 2.01: 4 reactions and 6 genes.

1. D-glycero-D-manno-heptose 1,7-bisphosphate phosphatase, EC 3.1.3.82, 3.1.3.83
   D-Glycero-D-manno-heptose 1,7-bisphosphate + Water -> D-Glycero-D-manno-heptose 1-phosphate + hydrogenphosphate  (cytosol)
   Genes: IG9_RS14055

2. heptosyltransferase IV (LPS core synthesis), EC 2.4.1.56
   ADP-L-glycero-D-manno-heptose + glucosyl-glucosyl-galactosyl-glucosyl-inner core oligosaccharide lipid A -> ADP + core oligosaccharide lipid A + proton  (cytosol)
   Genes: IG9_RS28060 or IG9_RS28080

3. 3-deoxy-manno-octulosonate cytidylyltransferase, EC 2.7.7.38
   CTP + 3-Deoxy-D-manno-2-octulosonate -> CMP-3-deoxy-D-manno-octulosonate + Diphosphate  (cytosol)
   Genes: WP_002088171.1 or IG9_RS07105

4. dTDP-4-dehydrorhamnose reductase, reversible, EC 1.1.1.133
   dTDP-4-dehydro-6-deoxy-L-mannose(2-) + proton + Nicotinamide adenine dinucleotide phosphate - reduced <-> dTDP-L-rhamnose + Nicotinamide adenine dinucleotide phosphate  (cytosol)
   Genes: IG9_RS18630 or IG9_RS18630

Subsystem: Lipopolysaccharide biosynthesis